2015_08_04_model (marichards/methanococcus): Branched Chain Amino Acid Biosynthesis
Organism: an organism or community that the file does not name
8 reactions and 6 genes.

- 2-Oxoglutarate + L-Leucine <=> L-Glutamate + 4MOP in the cytosol. L-Leucine:2-oxoglutarate aminotransferase (EC 2.6.1.42, 2.6.1.6, 2.6.1.67), encoded by mmp0132.
- 2_3-Dihydroxy-isovalerate => H2O + 3-Methyl-2-oxobutanoate in the cytosol. 2,3-Dihydroxy-3-methylbutanoate hydro-lyase (EC 4.2.1.9), encoded by mmp0318.
- Acetyl-CoA + H2O + 3-Methyl-2-oxobutanoate => H + CoA + 2-Isopropylmalate in the cytosol. 3-Carboxy-3-hydroxy-4-methylpentanoate 3-methyl-2-oxobutanoate-lyase (EC 2.3.3.13, 4.1.3.12), encoded by mmp1063.
- 2-Isopropylmalate <=> H2O + 2-Isopropylmaleate in the cytosol. 2-Isopropylmalate hydro-lyase (EC 4.2.1.33), encoded by mmp0136 or mmp1149.
- 3-Isopropylmalate <=> H2O + 2-Isopropylmaleate in the cytosol. 3-Isopropylmalate hydro-lyase (EC 4.2.1.33), encoded by mmp1149 and mmp0136.
- 2_3-Dihydroxy-3-methylvalerate => H2O + 3MOP in the cytosol. (R)-2,3-Dihydroxy-3-methylpentanoate hydro-lyase (EC 4.2.1.9), encoded by mmp0318.
- NAD + 3-Isopropylmalate <=> H + NADH + 2-isopropyl-3-oxosuccinate in the cytosol. 3-Isopropylmalate:NAD+ oxidoreductase (EC 1.1.1.85), encoded by mmp0539.
- L-Threonine => NH3 + 2-Oxobutyrate in the cytosol. L-threonine ammonia-lyase (EC 4.3.1.19), no gene assigned.

Genes: mmp1063, mmp0132, mmp0318, mmp0539, mmp0136, mmp1149